ecModel (SysBioChalmers/EnzymeConstrained_humanModels): Phenylalanine, tyrosine and tryptophan biosynthesis (part 5 of 6)
Organism: Homo sapiens
1189 reactions and 219 genes.

reaction | equation | compartment | EC | gene rule | PMID
HMR_6828No14: (No14) | 1.9399e-07 prot_O60656 [extracellular] + pmet_HMR_6828 [cytosol] -> 3,3-diiodo-L-thyronine-beta-D-glucuronoside [cytosol] + H+ [cytosol] + UDP [cytosol] | several | - | UGT1A9 | -
HMR_6828No15: (No15) | 1.9399e-07 prot_P22309 [extracellular] + pmet_HMR_6828 [cytosol] -> 3,3-diiodo-L-thyronine-beta-D-glucuronoside [cytosol] + H+ [cytosol] + UDP [cytosol] | several | - | UGT1A1 | -
HMR_6828No16: (No16) | 1.9399e-07 prot_Q9HAW9 [extracellular] + pmet_HMR_6828 [cytosol] -> 3,3-diiodo-L-thyronine-beta-D-glucuronoside [cytosol] + H+ [cytosol] + UDP [cytosol] | several | - | ENSG00000242366 | -
HMR_6828No17: (No17) | 1.9399e-07 prot_Q9HAW8 [extracellular] + pmet_HMR_6828 [cytosol] -> 3,3-diiodo-L-thyronine-beta-D-glucuronoside [cytosol] + H+ [cytosol] + UDP [cytosol] | several | - | UGT1A10 | -
HMR_6828No18: (No18) | 1.9399e-07 prot_P35503 [extracellular] + pmet_HMR_6828 [cytosol] -> 3,3-diiodo-L-thyronine-beta-D-glucuronoside [cytosol] + H+ [cytosol] + UDP [cytosol] | several | - | UGT1A3 | -
HMR_6828No19: (No19) | 1.9399e-07 prot_Q9HAW7 [extracellular] + pmet_HMR_6828 [cytosol] -> 3,3-diiodo-L-thyronine-beta-D-glucuronoside [cytosol] + H+ [cytosol] + UDP [cytosol] | several | - | UGT1A7 | -
HMR_6828No20: (No20) | 1.9399e-07 prot_P22310 [extracellular] + pmet_HMR_6828 [cytosol] -> 3,3-diiodo-L-thyronine-beta-D-glucuronoside [cytosol] + H+ [cytosol] + UDP [cytosol] | several | - | UGT1A4 | -
arm_HMR_6829: (arm) | 3,3-diiodo-L-thyronine + PAPS -> pmet_HMR_6829 | cytosol | - | NDST1 or UST or CHST10 or CHST8 or SULT4A1 or CHST5 or HS6ST1 or NDST4 or CHST4 or CHST7 or HS2ST1 or CHST9 or GAL3ST2 or NDST3 or NDST2 or HS6ST2 or SULT1B1 or CHST2 or GAL3ST3 or CHST6 or HS6ST3 or GAL3ST4 or SULT1C4 or SULT1C2 | -
HMR_6829No1: (No1) | pmet_HMR_6829 [cytosol] + 8.8113e-05 prot_P52848 [extracellular] -> 3,3-diiodo-L-thyronine-4-O-sulfate [cytosol] + PAP [cytosol] | several | - | NDST1 | -
HMR_6831No1: (No1) | 3,3-diiodo-L-thyronine-4-O-sulfate [cytosol] + H2O [cytosol] + 4.2867e-05 prot_P08842 [extracellular] -> 3,3-diiodo-L-thyronine [cytosol] + H+ [cytosol] + sulfate [cytosol] | several | - | STS | -
arm_HMR_6834: (arm) | 3,3-diiodo-L-thyronine + iodide + NADP+ -> pmet_HMR_6834 | cytosol | - | DIO2 or DIO1 | -
HMR_6834No1: (No1) | 2.6882 prot_Q92813 [extracellular] + pmet_HMR_6834 [cytosol] -> NADPH [cytosol] + reverse triiodthyronine [cytosol] | several | - | DIO2 | -
arm_HMR_6838: (arm) | PAPS + reverse triiodthyronine -> pmet_HMR_6838 | cytosol | - | SULT1B1 or SULT1C2 | -
HMR_6838No1: (No1) | 0.00053419 prot_O43704 [extracellular] + pmet_HMR_6838 [cytosol] -> 3,5,3-triiodothyronine-4-sulfate [cytosol] + PAP [cytosol] | several | - | SULT1B1 | -
HMR_6839No1: (No1) | 3,5,3-triiodothyronine-4-sulfate [cytosol] + H2O [cytosol] + 4.2867e-05 prot_P08842 [extracellular] -> H+ [cytosol] + reverse triiodthyronine [cytosol] + sulfate [cytosol] | several | - | STS | -
arm_HMR_6834_REV: (reversible) (arm) | NADPH + reverse triiodthyronine -> pmet_HMR_6834_REV | cytosol | - | DIO2 or DIO1 | -
HMR_6834_REVNo1: (reversible) (No1) | 2.6882 prot_Q92813 [extracellular] + pmet_HMR_6834_REV [cytosol] -> 3,3-diiodo-L-thyronine [cytosol] + iodide [cytosol] + NADP+ [cytosol] | several | - | DIO2 | -
arm_HMR_6840: (arm) | 3,5-diiodo-L-thyronine + iodide + NADP+ -> pmet_HMR_6840 | cytosol | - | DIO2 or DIO1 | -
HMR_6840No1: (No1) | 2.6882 prot_Q92813 [extracellular] + pmet_HMR_6840 [cytosol] -> NADPH [cytosol] + triiodothyronine [cytosol] | several | - | DIO2 | -
arm_HMR_6840_REV: (reversible) (arm) | NADPH + triiodothyronine -> pmet_HMR_6840_REV | cytosol | - | DIO2 or DIO1 | -
HMR_6840_REVNo1: (reversible) (No1) | 2.6882 prot_Q92813 [extracellular] + pmet_HMR_6840_REV [cytosol] -> 3,5-diiodo-L-thyronine [cytosol] + iodide [cytosol] + NADP+ [cytosol] | several | - | DIO2 | -
arm_HMR_6844: (arm) | 3,5-diiodo-L-thyronine + PAPS -> pmet_HMR_6844 | cytosol | - | SULT1B1 or SULT1C2 | -
HMR_6844No1: (No1) | 0.00053419 prot_O43704 [extracellular] + pmet_HMR_6844 [cytosol] -> 3,5-diiodo-L-thyronine-4-O-sulfate [cytosol] + PAP [cytosol] | several | - | SULT1B1 | -
HMR_6845No1: (No1) | 3,5-diiodo-L-thyronine-4-O-sulfate [cytosol] + H2O [cytosol] + 4.2867e-05 prot_P08842 [extracellular] -> 3,5-diiodo-L-thyronine [cytosol] + H+ [cytosol] + sulfate [cytosol] | several | - | STS | -
arm_HMR_6848: (arm) | 3,5-diiodo-L-thyronine + NADPH -> pmet_HMR_6848 | cytosol | - | DIO2 or DIO1 | -
HMR_6848No1: (No1) | 2.6882 prot_Q92813 [extracellular] + pmet_HMR_6848 [cytosol] -> 3-monoiodo-L-thyronine [cytosol] + iodide [cytosol] + NADP+ [cytosol] | several | - | DIO2 | -
arm_HMR_6850: (arm) | 3-monoiodo-L-thyronine + PAPS -> pmet_HMR_6850 | cytosol | - | SULT1B1 or SULT1C2 | -
HMR_6850No1: (No1) | 0.00053419 prot_O43704 [extracellular] + pmet_HMR_6850 [cytosol] -> 3-monoiodo-L-thyronine-4-O-sulfate [cytosol] + PAP [cytosol] | several | - | SULT1B1 | -
HMR_6851No1: (No1) | 3-monoiodo-L-thyronine-4-O-sulfate [cytosol] + H2O [cytosol] + 4.2867e-05 prot_P08842 [extracellular] -> 3-monoiodo-L-thyronine [cytosol] + H+ [cytosol] + sulfate [cytosol] | several | - | STS | -
arm_HMR_6848_REV: (reversible) (arm) | 3-monoiodo-L-thyronine + iodide + NADP+ -> pmet_HMR_6848_REV | cytosol | - | DIO2 or DIO1 | -
HMR_6848_REVNo1: (reversible) (No1) | 2.6882 prot_Q92813 [extracellular] + pmet_HMR_6848_REV [cytosol] -> 3,5-diiodo-L-thyronine [cytosol] + NADPH [cytosol] | several | - | DIO2 | -
arm_HMR_6842_REV: (reversible) (arm) | 3,5-diiodo-L-thyronine + UDP-glucuronate -> pmet_HMR_6842_REV | cytosol | - | UGT2B10 or UGT2A3 or UGT2B28 or UGT3A1 or UGT2B4 or UGT1A6 or UGT3A2 or UGT2B7 or UGT2A1 or UGT2B15 or UGT2B17 or UGT2B11 or UGT1A5 or UGT1A9 or UGT1A1 or ENSG00000242366 or UGT1A10 or UGT1A3 or UGT1A7 or UGT1A4 | -
HMR_6842_REVNo1: (reversible) (No1) | 1.9399e-07 prot_P36537 [extracellular] + pmet_HMR_6842_REV [cytosol] -> 3,5-diiodo-L-thyronine-beta-D-glucuronoside [cytosol] + H+ [cytosol] + UDP [cytosol] | several | - | UGT2B10 | -
arm_HMR_6842: (arm) | 3,5-diiodo-L-thyronine-beta-D-glucuronoside + H+ + UDP -> pmet_HMR_6842 | cytosol | - | UGT2B10 or UGT2A3 or UGT2B28 or UGT3A1 or UGT2B4 or UGT1A6 or UGT3A2 or UGT2B7 or UGT2A1 or UGT2B15 or UGT2B17 or UGT2B11 or UGT1A5 or UGT1A9 or UGT1A1 or ENSG00000242366 or UGT1A10 or UGT1A3 or UGT1A7 or UGT1A4 | -
HMR_6842No1: (No1) | 1.9399e-07 prot_P36537 [extracellular] + pmet_HMR_6842 [cytosol] -> 3,5-diiodo-L-thyronine [cytosol] + UDP-glucuronate [cytosol] | several | - | UGT2B10 | -
arm_HMR_6836_REV: (reversible) (arm) | reverse triiodthyronine + UDP-glucuronate -> pmet_HMR_6836_REV | cytosol | - | UGT2B10 or UGT2A3 or UGT2B28 or UGT3A1 or UGT2B4 or UGT1A6 or UGT3A2 or UGT2B7 or UGT2A1 or UGT2B15 or UGT2B17 or UGT2B11 or UGT1A5 or UGT1A9 or UGT1A1 or ENSG00000242366 or UGT1A10 or UGT1A3 or UGT1A7 or UGT1A4 | -
HMR_6836_REVNo1: (reversible) (No1) | 1.9399e-07 prot_P36537 [extracellular] + pmet_HMR_6836_REV [cytosol] -> 3,3,5-triiodo-L-thyronine-beta-D-glucuronoside [cytosol] + H+ [cytosol] + UDP [cytosol] | several | - | UGT2B10 | -
arm_HMR_6836: (arm) | 3,3,5-triiodo-L-thyronine-beta-D-glucuronoside + H+ + UDP -> pmet_HMR_6836 | cytosol | - | UGT2B10 or UGT2A3 or UGT2B28 or UGT3A1 or UGT2B4 or UGT1A6 or UGT3A2 or UGT2B7 or UGT2A1 or UGT2B15 or UGT2B17 or UGT2B11 or UGT1A5 or UGT1A9 or UGT1A1 or ENSG00000242366 or UGT1A10 or UGT1A3 or UGT1A7 or UGT1A4 | -
HMR_6836No1: (No1) | 1.9399e-07 prot_P36537 [extracellular] + pmet_HMR_6836 [cytosol] -> reverse triiodthyronine [cytosol] + UDP-glucuronate [cytosol] | several | - | UGT2B10 | -
HMR_6836No2: (No2) | 1.9399e-07 prot_Q6UWM9 [extracellular] + pmet_HMR_6836 [cytosol] -> reverse triiodthyronine [cytosol] + UDP-glucuronate [cytosol] | several | - | UGT2A3 | -
HMR_6836No3: (No3) | 1.9399e-07 prot_Q9BY64 [extracellular] + pmet_HMR_6836 [cytosol] -> reverse triiodthyronine [cytosol] + UDP-glucuronate [cytosol] | several | - | UGT2B28 | -
HMR_6836No4: (No4) | 1.9399e-07 prot_Q6NUS8 [extracellular] + pmet_HMR_6836 [cytosol] -> reverse triiodthyronine [cytosol] + UDP-glucuronate [cytosol] | several | - | UGT3A1 | -
HMR_6836No5: (No5) | 1.9399e-07 prot_P06133 [extracellular] + pmet_HMR_6836 [cytosol] -> reverse triiodthyronine [cytosol] + UDP-glucuronate [cytosol] | several | - | UGT2B4 | -
HMR_6836No6: (No6) | 1.9399e-07 prot_P19224 [extracellular] + pmet_HMR_6836 [cytosol] -> reverse triiodthyronine [cytosol] + UDP-glucuronate [cytosol] | several | - | UGT1A6 | -
HMR_6836No7: (No7) | 1.9399e-07 prot_Q3SY77 [extracellular] + pmet_HMR_6836 [cytosol] -> reverse triiodthyronine [cytosol] + UDP-glucuronate [cytosol] | several | - | UGT3A2 | -
HMR_6836No8: (No8) | 1.9399e-07 prot_P16662 [extracellular] + pmet_HMR_6836 [cytosol] -> reverse triiodthyronine [cytosol] + UDP-glucuronate [cytosol] | several | - | UGT2B7 | -
HMR_6836No9: (No9) | 1.9399e-07 prot_Q9Y4X1 [extracellular] + pmet_HMR_6836 [cytosol] -> reverse triiodthyronine [cytosol] + UDP-glucuronate [cytosol] | several | - | UGT2A1 | -
HMR_6836No10: (No10) | 1.9399e-07 prot_P54855 [extracellular] + pmet_HMR_6836 [cytosol] -> reverse triiodthyronine [cytosol] + UDP-glucuronate [cytosol] | several | - | UGT2B15 | -
HMR_6836No11: (No11) | 1.9399e-07 prot_O75795 [extracellular] + pmet_HMR_6836 [cytosol] -> reverse triiodthyronine [cytosol] + UDP-glucuronate [cytosol] | several | - | UGT2B17 | -
HMR_6836No12: (No12) | 1.9399e-07 prot_O75310 [extracellular] + pmet_HMR_6836 [cytosol] -> reverse triiodthyronine [cytosol] + UDP-glucuronate [cytosol] | several | - | UGT2B11 | -
HMR_6836No13: (No13) | 1.9399e-07 prot_P35504 [extracellular] + pmet_HMR_6836 [cytosol] -> reverse triiodthyronine [cytosol] + UDP-glucuronate [cytosol] | several | - | UGT1A5 | -
HMR_6836No14: (No14) | 1.9399e-07 prot_O60656 [extracellular] + pmet_HMR_6836 [cytosol] -> reverse triiodthyronine [cytosol] + UDP-glucuronate [cytosol] | several | - | UGT1A9 | -
HMR_6836No15: (No15) | 1.9399e-07 prot_P22309 [extracellular] + pmet_HMR_6836 [cytosol] -> reverse triiodthyronine [cytosol] + UDP-glucuronate [cytosol] | several | - | UGT1A1 | -
HMR_6836No16: (No16) | 1.9399e-07 prot_Q9HAW9 [extracellular] + pmet_HMR_6836 [cytosol] -> reverse triiodthyronine [cytosol] + UDP-glucuronate [cytosol] | several | - | ENSG00000242366 | -
HMR_6836No17: (No17) | 1.9399e-07 prot_Q9HAW8 [extracellular] + pmet_HMR_6836 [cytosol] -> reverse triiodthyronine [cytosol] + UDP-glucuronate [cytosol] | several | - | UGT1A10 | -
HMR_6836No18: (No18) | 1.9399e-07 prot_P35503 [extracellular] + pmet_HMR_6836 [cytosol] -> reverse triiodthyronine [cytosol] + UDP-glucuronate [cytosol] | several | - | UGT1A3 | -
HMR_6836No19: (No19) | 1.9399e-07 prot_Q9HAW7 [extracellular] + pmet_HMR_6836 [cytosol] -> reverse triiodthyronine [cytosol] + UDP-glucuronate [cytosol] | several | - | UGT1A7 | -
HMR_6836No20: (No20) | 1.9399e-07 prot_P22310 [extracellular] + pmet_HMR_6836 [cytosol] -> reverse triiodthyronine [cytosol] + UDP-glucuronate [cytosol] | several | - | UGT1A4 | -
HMR_6836_REVNo2: (reversible) (No2) | 1.9399e-07 prot_Q6UWM9 [extracellular] + pmet_HMR_6836_REV [cytosol] -> 3,3,5-triiodo-L-thyronine-beta-D-glucuronoside [cytosol] + H+ [cytosol] + UDP [cytosol] | several | - | UGT2A3 | -
HMR_6836_REVNo3: (reversible) (No3) | 1.9399e-07 prot_Q9BY64 [extracellular] + pmet_HMR_6836_REV [cytosol] -> 3,3,5-triiodo-L-thyronine-beta-D-glucuronoside [cytosol] + H+ [cytosol] + UDP [cytosol] | several | - | UGT2B28 | -
HMR_6836_REVNo4: (reversible) (No4) | 1.9399e-07 prot_Q6NUS8 [extracellular] + pmet_HMR_6836_REV [cytosol] -> 3,3,5-triiodo-L-thyronine-beta-D-glucuronoside [cytosol] + H+ [cytosol] + UDP [cytosol] | several | - | UGT3A1 | -
HMR_6836_REVNo5: (reversible) (No5) | 1.9399e-07 prot_P06133 [extracellular] + pmet_HMR_6836_REV [cytosol] -> 3,3,5-triiodo-L-thyronine-beta-D-glucuronoside [cytosol] + H+ [cytosol] + UDP [cytosol] | several | - | UGT2B4 | -
HMR_6836_REVNo6: (reversible) (No6) | 1.9399e-07 prot_P19224 [extracellular] + pmet_HMR_6836_REV [cytosol] -> 3,3,5-triiodo-L-thyronine-beta-D-glucuronoside [cytosol] + H+ [cytosol] + UDP [cytosol] | several | - | UGT1A6 | -
HMR_6836_REVNo7: (reversible) (No7) | 1.9399e-07 prot_Q3SY77 [extracellular] + pmet_HMR_6836_REV [cytosol] -> 3,3,5-triiodo-L-thyronine-beta-D-glucuronoside [cytosol] + H+ [cytosol] + UDP [cytosol] | several | - | UGT3A2 | -
HMR_6836_REVNo8: (reversible) (No8) | 1.9399e-07 prot_P16662 [extracellular] + pmet_HMR_6836_REV [cytosol] -> 3,3,5-triiodo-L-thyronine-beta-D-glucuronoside [cytosol] + H+ [cytosol] + UDP [cytosol] | several | - | UGT2B7 | -
HMR_6836_REVNo9: (reversible) (No9) | 1.9399e-07 prot_Q9Y4X1 [extracellular] + pmet_HMR_6836_REV [cytosol] -> 3,3,5-triiodo-L-thyronine-beta-D-glucuronoside [cytosol] + H+ [cytosol] + UDP [cytosol] | several | - | UGT2A1 | -
HMR_6836_REVNo10: (reversible) (No10) | 1.9399e-07 prot_P54855 [extracellular] + pmet_HMR_6836_REV [cytosol] -> 3,3,5-triiodo-L-thyronine-beta-D-glucuronoside [cytosol] + H+ [cytosol] + UDP [cytosol] | several | - | UGT2B15 | -
HMR_6836_REVNo11: (reversible) (No11) | 1.9399e-07 prot_O75795 [extracellular] + pmet_HMR_6836_REV [cytosol] -> 3,3,5-triiodo-L-thyronine-beta-D-glucuronoside [cytosol] + H+ [cytosol] + UDP [cytosol] | several | - | UGT2B17 | -
HMR_6836_REVNo12: (reversible) (No12) | 1.9399e-07 prot_O75310 [extracellular] + pmet_HMR_6836_REV [cytosol] -> 3,3,5-triiodo-L-thyronine-beta-D-glucuronoside [cytosol] + H+ [cytosol] + UDP [cytosol] | several | - | UGT2B11 | -
HMR_6836_REVNo13: (reversible) (No13) | 1.9399e-07 prot_P35504 [extracellular] + pmet_HMR_6836_REV [cytosol] -> 3,3,5-triiodo-L-thyronine-beta-D-glucuronoside [cytosol] + H+ [cytosol] + UDP [cytosol] | several | - | UGT1A5 | -
HMR_6836_REVNo14: (reversible) (No14) | 1.9399e-07 prot_O60656 [extracellular] + pmet_HMR_6836_REV [cytosol] -> 3,3,5-triiodo-L-thyronine-beta-D-glucuronoside [cytosol] + H+ [cytosol] + UDP [cytosol] | several | - | UGT1A9 | -
HMR_6836_REVNo15: (reversible) (No15) | 1.9399e-07 prot_P22309 [extracellular] + pmet_HMR_6836_REV [cytosol] -> 3,3,5-triiodo-L-thyronine-beta-D-glucuronoside [cytosol] + H+ [cytosol] + UDP [cytosol] | several | - | UGT1A1 | -
HMR_6836_REVNo16: (reversible) (No16) | 1.9399e-07 prot_Q9HAW9 [extracellular] + pmet_HMR_6836_REV [cytosol] -> 3,3,5-triiodo-L-thyronine-beta-D-glucuronoside [cytosol] + H+ [cytosol] + UDP [cytosol] | several | - | ENSG00000242366 | -
HMR_6836_REVNo17: (reversible) (No17) | 1.9399e-07 prot_Q9HAW8 [extracellular] + pmet_HMR_6836_REV [cytosol] -> 3,3,5-triiodo-L-thyronine-beta-D-glucuronoside [cytosol] + H+ [cytosol] + UDP [cytosol] | several | - | UGT1A10 | -
HMR_6836_REVNo18: (reversible) (No18) | 1.9399e-07 prot_P35503 [extracellular] + pmet_HMR_6836_REV [cytosol] -> 3,3,5-triiodo-L-thyronine-beta-D-glucuronoside [cytosol] + H+ [cytosol] + UDP [cytosol] | several | - | UGT1A3 | -
HMR_6836_REVNo19: (reversible) (No19) | 1.9399e-07 prot_Q9HAW7 [extracellular] + pmet_HMR_6836_REV [cytosol] -> 3,3,5-triiodo-L-thyronine-beta-D-glucuronoside [cytosol] + H+ [cytosol] + UDP [cytosol] | several | - | UGT1A7 | -
HMR_6836_REVNo20: (reversible) (No20) | 1.9399e-07 prot_P22310 [extracellular] + pmet_HMR_6836_REV [cytosol] -> 3,3,5-triiodo-L-thyronine-beta-D-glucuronoside [cytosol] + H+ [cytosol] + UDP [cytosol] | several | - | UGT1A4 | -
HMR_6842No2: (No2) | 1.9399e-07 prot_Q6UWM9 [extracellular] + pmet_HMR_6842 [cytosol] -> 3,5-diiodo-L-thyronine [cytosol] + UDP-glucuronate [cytosol] | several | - | UGT2A3 | -
HMR_6842No3: (No3) | 1.9399e-07 prot_Q9BY64 [extracellular] + pmet_HMR_6842 [cytosol] -> 3,5-diiodo-L-thyronine [cytosol] + UDP-glucuronate [cytosol] | several | - | UGT2B28 | -
HMR_6842No4: (No4) | 1.9399e-07 prot_Q6NUS8 [extracellular] + pmet_HMR_6842 [cytosol] -> 3,5-diiodo-L-thyronine [cytosol] + UDP-glucuronate [cytosol] | several | - | UGT3A1 | -
HMR_6842No5: (No5) | 1.9399e-07 prot_P06133 [extracellular] + pmet_HMR_6842 [cytosol] -> 3,5-diiodo-L-thyronine [cytosol] + UDP-glucuronate [cytosol] | several | - | UGT2B4 | -
HMR_6842No6: (No6) | 1.9399e-07 prot_P19224 [extracellular] + pmet_HMR_6842 [cytosol] -> 3,5-diiodo-L-thyronine [cytosol] + UDP-glucuronate [cytosol] | several | - | UGT1A6 | -
HMR_6842No7: (No7) | 1.9399e-07 prot_Q3SY77 [extracellular] + pmet_HMR_6842 [cytosol] -> 3,5-diiodo-L-thyronine [cytosol] + UDP-glucuronate [cytosol] | several | - | UGT3A2 | -
HMR_6842No8: (No8) | 1.9399e-07 prot_P16662 [extracellular] + pmet_HMR_6842 [cytosol] -> 3,5-diiodo-L-thyronine [cytosol] + UDP-glucuronate [cytosol] | several | - | UGT2B7 | -
HMR_6842No9: (No9) | 1.9399e-07 prot_Q9Y4X1 [extracellular] + pmet_HMR_6842 [cytosol] -> 3,5-diiodo-L-thyronine [cytosol] + UDP-glucuronate [cytosol] | several | - | UGT2A1 | -
HMR_6842No10: (No10) | 1.9399e-07 prot_P54855 [extracellular] + pmet_HMR_6842 [cytosol] -> 3,5-diiodo-L-thyronine [cytosol] + UDP-glucuronate [cytosol] | several | - | UGT2B15 | -
HMR_6842No11: (No11) | 1.9399e-07 prot_O75795 [extracellular] + pmet_HMR_6842 [cytosol] -> 3,5-diiodo-L-thyronine [cytosol] + UDP-glucuronate [cytosol] | several | - | UGT2B17 | -
HMR_6842No12: (No12) | 1.9399e-07 prot_O75310 [extracellular] + pmet_HMR_6842 [cytosol] -> 3,5-diiodo-L-thyronine [cytosol] + UDP-glucuronate [cytosol] | several | - | UGT2B11 | -
HMR_6842No13: (No13) | 1.9399e-07 prot_P35504 [extracellular] + pmet_HMR_6842 [cytosol] -> 3,5-diiodo-L-thyronine [cytosol] + UDP-glucuronate [cytosol] | several | - | UGT1A5 | -
HMR_6842No14: (No14) | 1.9399e-07 prot_O60656 [extracellular] + pmet_HMR_6842 [cytosol] -> 3,5-diiodo-L-thyronine [cytosol] + UDP-glucuronate [cytosol] | several | - | UGT1A9 | -
HMR_6842No15: (No15) | 1.9399e-07 prot_P22309 [extracellular] + pmet_HMR_6842 [cytosol] -> 3,5-diiodo-L-thyronine [cytosol] + UDP-glucuronate [cytosol] | several | - | UGT1A1 | -
HMR_6842No16: (No16) | 1.9399e-07 prot_Q9HAW9 [extracellular] + pmet_HMR_6842 [cytosol] -> 3,5-diiodo-L-thyronine [cytosol] + UDP-glucuronate [cytosol] | several | - | ENSG00000242366 | -
HMR_6842No17: (No17) | 1.9399e-07 prot_Q9HAW8 [extracellular] + pmet_HMR_6842 [cytosol] -> 3,5-diiodo-L-thyronine [cytosol] + UDP-glucuronate [cytosol] | several | - | UGT1A10 | -
HMR_6842No18: (No18) | 1.9399e-07 prot_P35503 [extracellular] + pmet_HMR_6842 [cytosol] -> 3,5-diiodo-L-thyronine [cytosol] + UDP-glucuronate [cytosol] | several | - | UGT1A3 | -
HMR_6842No19: (No19) | 1.9399e-07 prot_Q9HAW7 [extracellular] + pmet_HMR_6842 [cytosol] -> 3,5-diiodo-L-thyronine [cytosol] + UDP-glucuronate [cytosol] | several | - | UGT1A7 | -
HMR_6842No20: (No20) | 1.9399e-07 prot_P22310 [extracellular] + pmet_HMR_6842 [cytosol] -> 3,5-diiodo-L-thyronine [cytosol] + UDP-glucuronate [cytosol] | several | - | UGT1A4 | -
HMR_6842_REVNo2: (reversible) (No2) | 1.9399e-07 prot_Q6UWM9 [extracellular] + pmet_HMR_6842_REV [cytosol] -> 3,5-diiodo-L-thyronine-beta-D-glucuronoside [cytosol] + H+ [cytosol] + UDP [cytosol] | several | - | UGT2A3 | -
HMR_6842_REVNo3: (reversible) (No3) | 1.9399e-07 prot_Q9BY64 [extracellular] + pmet_HMR_6842_REV [cytosol] -> 3,5-diiodo-L-thyronine-beta-D-glucuronoside [cytosol] + H+ [cytosol] + UDP [cytosol] | several | - | UGT2B28 | -
HMR_6842_REVNo4: (reversible) (No4) | 1.9399e-07 prot_Q6NUS8 [extracellular] + pmet_HMR_6842_REV [cytosol] -> 3,5-diiodo-L-thyronine-beta-D-glucuronoside [cytosol] + H+ [cytosol] + UDP [cytosol] | several | - | UGT3A1 | -
HMR_6842_REVNo5: (reversible) (No5) | 1.9399e-07 prot_P06133 [extracellular] + pmet_HMR_6842_REV [cytosol] -> 3,5-diiodo-L-thyronine-beta-D-glucuronoside [cytosol] + H+ [cytosol] + UDP [cytosol] | several | - | UGT2B4 | -
HMR_6842_REVNo6: (reversible) (No6) | 1.9399e-07 prot_P19224 [extracellular] + pmet_HMR_6842_REV [cytosol] -> 3,5-diiodo-L-thyronine-beta-D-glucuronoside [cytosol] + H+ [cytosol] + UDP [cytosol] | several | - | UGT1A6 | -
HMR_6842_REVNo7: (reversible) (No7) | 1.9399e-07 prot_Q3SY77 [extracellular] + pmet_HMR_6842_REV [cytosol] -> 3,5-diiodo-L-thyronine-beta-D-glucuronoside [cytosol] + H+ [cytosol] + UDP [cytosol] | several | - | UGT3A2 | -
HMR_6842_REVNo8: (reversible) (No8) | 1.9399e-07 prot_P16662 [extracellular] + pmet_HMR_6842_REV [cytosol] -> 3,5-diiodo-L-thyronine-beta-D-glucuronoside [cytosol] + H+ [cytosol] + UDP [cytosol] | several | - | UGT2B7 | -
HMR_6842_REVNo9: (reversible) (No9) | 1.9399e-07 prot_Q9Y4X1 [extracellular] + pmet_HMR_6842_REV [cytosol] -> 3,5-diiodo-L-thyronine-beta-D-glucuronoside [cytosol] + H+ [cytosol] + UDP [cytosol] | several | - | UGT2A1 | -
HMR_6842_REVNo10: (reversible) (No10) | 1.9399e-07 prot_P54855 [extracellular] + pmet_HMR_6842_REV [cytosol] -> 3,5-diiodo-L-thyronine-beta-D-glucuronoside [cytosol] + H+ [cytosol] + UDP [cytosol] | several | - | UGT2B15 | -
HMR_6842_REVNo11: (reversible) (No11) | 1.9399e-07 prot_O75795 [extracellular] + pmet_HMR_6842_REV [cytosol] -> 3,5-diiodo-L-thyronine-beta-D-glucuronoside [cytosol] + H+ [cytosol] + UDP [cytosol] | several | - | UGT2B17 | -
HMR_6842_REVNo12: (reversible) (No12) | 1.9399e-07 prot_O75310 [extracellular] + pmet_HMR_6842_REV [cytosol] -> 3,5-diiodo-L-thyronine-beta-D-glucuronoside [cytosol] + H+ [cytosol] + UDP [cytosol] | several | - | UGT2B11 | -
HMR_6842_REVNo13: (reversible) (No13) | 1.9399e-07 prot_P35504 [extracellular] + pmet_HMR_6842_REV [cytosol] -> 3,5-diiodo-L-thyronine-beta-D-glucuronoside [cytosol] + H+ [cytosol] + UDP [cytosol] | several | - | UGT1A5 | -
HMR_6842_REVNo14: (reversible) (No14) | 1.9399e-07 prot_O60656 [extracellular] + pmet_HMR_6842_REV [cytosol] -> 3,5-diiodo-L-thyronine-beta-D-glucuronoside [cytosol] + H+ [cytosol] + UDP [cytosol] | several | - | UGT1A9 | -
HMR_6842_REVNo15: (reversible) (No15) | 1.9399e-07 prot_P22309 [extracellular] + pmet_HMR_6842_REV [cytosol] -> 3,5-diiodo-L-thyronine-beta-D-glucuronoside [cytosol] + H+ [cytosol] + UDP [cytosol] | several | - | UGT1A1 | -
HMR_6842_REVNo16: (reversible) (No16) | 1.9399e-07 prot_Q9HAW9 [extracellular] + pmet_HMR_6842_REV [cytosol] -> 3,5-diiodo-L-thyronine-beta-D-glucuronoside [cytosol] + H+ [cytosol] + UDP [cytosol] | several | - | ENSG00000242366 | -
HMR_6842_REVNo17: (reversible) (No17) | 1.9399e-07 prot_Q9HAW8 [extracellular] + pmet_HMR_6842_REV [cytosol] -> 3,5-diiodo-L-thyronine-beta-D-glucuronoside [cytosol] + H+ [cytosol] + UDP [cytosol] | several | - | UGT1A10 | -
HMR_6842_REVNo18: (reversible) (No18) | 1.9399e-07 prot_P35503 [extracellular] + pmet_HMR_6842_REV [cytosol] -> 3,5-diiodo-L-thyronine-beta-D-glucuronoside [cytosol] + H+ [cytosol] + UDP [cytosol] | several | - | UGT1A3 | -
HMR_6842_REVNo19: (reversible) (No19) | 1.9399e-07 prot_Q9HAW7 [extracellular] + pmet_HMR_6842_REV [cytosol] -> 3,5-diiodo-L-thyronine-beta-D-glucuronoside [cytosol] + H+ [cytosol] + UDP [cytosol] | several | - | UGT1A7 | -
HMR_6842_REVNo20: (reversible) (No20) | 1.9399e-07 prot_P22310 [extracellular] + pmet_HMR_6842_REV [cytosol] -> 3,5-diiodo-L-thyronine-beta-D-glucuronoside [cytosol] + H+ [cytosol] + UDP [cytosol] | several | - | UGT1A4 | -
HMR_6848_REVNo2: (reversible) (No2) | 2.6882 prot_P49895 [extracellular] + pmet_HMR_6848_REV [cytosol] -> 3,5-diiodo-L-thyronine [cytosol] + NADPH [cytosol] | several | - | DIO1 | -
HMR_6850No2: (No2) | 0.00053419 prot_O00338 [extracellular] + pmet_HMR_6850 [cytosol] -> 3-monoiodo-L-thyronine-4-O-sulfate [cytosol] + PAP [cytosol] | several | - | SULT1C2 | -
HMR_6848No2: (No2) | 2.6882 prot_P49895 [extracellular] + pmet_HMR_6848 [cytosol] -> 3-monoiodo-L-thyronine [cytosol] + iodide [cytosol] + NADP+ [cytosol] | several | - | DIO1 | -
HMR_6844No2: (No2) | 0.00053419 prot_O00338 [extracellular] + pmet_HMR_6844 [cytosol] -> 3,5-diiodo-L-thyronine-4-O-sulfate [cytosol] + PAP [cytosol] | several | - | SULT1C2 | -
HMR_6840_REVNo2: (reversible) (No2) | 2.6882 prot_P49895 [extracellular] + pmet_HMR_6840_REV [cytosol] -> 3,5-diiodo-L-thyronine [cytosol] + iodide [cytosol] + NADP+ [cytosol] | several | - | DIO1 | -
HMR_6840No2: (No2) | 2.6882 prot_P49895 [extracellular] + pmet_HMR_6840 [cytosol] -> NADPH [cytosol] + triiodothyronine [cytosol] | several | - | DIO1 | -
HMR_6834_REVNo2: (reversible) (No2) | 2.6882 prot_P49895 [extracellular] + pmet_HMR_6834_REV [cytosol] -> 3,3-diiodo-L-thyronine [cytosol] + iodide [cytosol] + NADP+ [cytosol] | several | - | DIO1 | -
HMR_6838No2: (No2) | 0.00053419 prot_O00338 [extracellular] + pmet_HMR_6838 [cytosol] -> 3,5,3-triiodothyronine-4-sulfate [cytosol] + PAP [cytosol] | several | - | SULT1C2 | -
HMR_6834No2: (No2) | 2.6882 prot_P49895 [extracellular] + pmet_HMR_6834 [cytosol] -> NADPH [cytosol] + reverse triiodthyronine [cytosol] | several | - | DIO1 | -
HMR_6829No2: (No2) | pmet_HMR_6829 [cytosol] + 0.00053419 prot_Q9Y2C2 [extracellular] -> 3,3-diiodo-L-thyronine-4-O-sulfate [cytosol] + PAP [cytosol] | several | - | UST | -
HMR_6829No3: (No3) | pmet_HMR_6829 [cytosol] + 0.00053419 prot_O43529 [extracellular] -> 3,3-diiodo-L-thyronine-4-O-sulfate [cytosol] + PAP [cytosol] | several | - | CHST10 | -
HMR_6829No4: (No4) | pmet_HMR_6829 [cytosol] + 0.00053419 prot_Q9H2A9 [extracellular] -> 3,3-diiodo-L-thyronine-4-O-sulfate [cytosol] + PAP [cytosol] | several | - | CHST8 | -
HMR_6829No5: (No5) | pmet_HMR_6829 [cytosol] + 0.00053419 prot_Q9BR01 [extracellular] -> 3,3-diiodo-L-thyronine-4-O-sulfate [cytosol] + PAP [cytosol] | several | - | SULT4A1 | -
HMR_6829No6: (No6) | pmet_HMR_6829 [cytosol] + 0.00053419 prot_Q9GZS9 [extracellular] -> 3,3-diiodo-L-thyronine-4-O-sulfate [cytosol] + PAP [cytosol] | several | - | CHST5 | -
HMR_6829No7: (No7) | pmet_HMR_6829 [cytosol] + 0.00053419 prot_O60243 [extracellular] -> 3,3-diiodo-L-thyronine-4-O-sulfate [cytosol] + PAP [cytosol] | several | - | HS6ST1 | -
HMR_6829No8: (No8) | pmet_HMR_6829 [cytosol] + 8.8113e-05 prot_Q9H3R1 [extracellular] -> 3,3-diiodo-L-thyronine-4-O-sulfate [cytosol] + PAP [cytosol] | several | - | NDST4 | -
HMR_6829No9: (No9) | pmet_HMR_6829 [cytosol] + 0.00053419 prot_Q8NCG5 [extracellular] -> 3,3-diiodo-L-thyronine-4-O-sulfate [cytosol] + PAP [cytosol] | several | - | CHST4 | -
HMR_6829No10: (No10) | pmet_HMR_6829 [cytosol] + 1.0769 prot_Q9NS84 [extracellular] -> 3,3-diiodo-L-thyronine-4-O-sulfate [cytosol] + PAP [cytosol] | several | - | CHST7 | -
HMR_6829No11: (No11) | pmet_HMR_6829 [cytosol] + 0.00053419 prot_Q7LGA3 [extracellular] -> 3,3-diiodo-L-thyronine-4-O-sulfate [cytosol] + PAP [cytosol] | several | - | HS2ST1 | -
HMR_6829No12: (No12) | pmet_HMR_6829 [cytosol] + 0.00053419 prot_Q7L1S5 [extracellular] -> 3,3-diiodo-L-thyronine-4-O-sulfate [cytosol] + PAP [cytosol] | several | - | CHST9 | -
HMR_6829No13: (No13) | pmet_HMR_6829 [cytosol] + 0.00053419 prot_Q9H3Q3 [extracellular] -> 3,3-diiodo-L-thyronine-4-O-sulfate [cytosol] + PAP [cytosol] | several | - | GAL3ST2 | -
HMR_6829No14: (No14) | pmet_HMR_6829 [cytosol] + 8.8113e-05 prot_O95803 [extracellular] -> 3,3-diiodo-L-thyronine-4-O-sulfate [cytosol] + PAP [cytosol] | several | - | NDST3 | -
HMR_6829No15: (No15) | pmet_HMR_6829 [cytosol] + 8.8113e-05 prot_P52849 [extracellular] -> 3,3-diiodo-L-thyronine-4-O-sulfate [cytosol] + PAP [cytosol] | several | - | NDST2 | -
HMR_6829No16: (No16) | pmet_HMR_6829 [cytosol] + 0.00053419 prot_Q96MM7 [extracellular] -> 3,3-diiodo-L-thyronine-4-O-sulfate [cytosol] + PAP [cytosol] | several | - | HS6ST2 | -
HMR_6829No17: (No17) | pmet_HMR_6829 [cytosol] + 0.00053419 prot_O43704 [extracellular] -> 3,3-diiodo-L-thyronine-4-O-sulfate [cytosol] + PAP [cytosol] | several | - | SULT1B1 | -
HMR_6829No18: (No18) | pmet_HMR_6829 [cytosol] + 0.00053419 prot_Q9Y4C5 [extracellular] -> 3,3-diiodo-L-thyronine-4-O-sulfate [cytosol] + PAP [cytosol] | several | - | CHST2 | -
HMR_6829No19: (No19) | pmet_HMR_6829 [cytosol] + 0.00053419 prot_Q96A11 [extracellular] -> 3,3-diiodo-L-thyronine-4-O-sulfate [cytosol] + PAP [cytosol] | several | - | GAL3ST3 | -
HMR_6829No20: (No20) | pmet_HMR_6829 [cytosol] + 0.00053419 prot_Q9GZX3 [extracellular] -> 3,3-diiodo-L-thyronine-4-O-sulfate [cytosol] + PAP [cytosol] | several | - | CHST6 | -
HMR_6829No21: (No21) | pmet_HMR_6829 [cytosol] + 0.00053419 prot_Q8IZP7 [extracellular] -> 3,3-diiodo-L-thyronine-4-O-sulfate [cytosol] + PAP [cytosol] | several | - | HS6ST3 | -
HMR_6829No22: (No22) | pmet_HMR_6829 [cytosol] + 0.00053419 prot_Q96RP7 [extracellular] -> 3,3-diiodo-L-thyronine-4-O-sulfate [cytosol] + PAP [cytosol] | several | - | GAL3ST4 | -
HMR_6829No23: (No23) | pmet_HMR_6829 [cytosol] + 0.00053419 prot_O75897 [extracellular] -> 3,3-diiodo-L-thyronine-4-O-sulfate [cytosol] + PAP [cytosol] | several | - | SULT1C4 | -
HMR_6829No24: (No24) | pmet_HMR_6829 [cytosol] + 0.00053419 prot_O00338 [extracellular] -> 3,3-diiodo-L-thyronine-4-O-sulfate [cytosol] + PAP [cytosol] | several | - | SULT1C2 | -
HMR_6826_REVNo2: (reversible) (No2) | 2.6882 prot_Q92813 [extracellular] + pmet_HMR_6826_REV [cytosol] -> 3,3-diiodo-L-thyronine [cytosol] + iodide [cytosol] + NADP+ [cytosol] | several | - | DIO2 | -
HMR_6826_REVNo3: (reversible) (No3) | 2.6882 prot_P49895 [extracellular] + pmet_HMR_6826_REV [cytosol] -> 3,3-diiodo-L-thyronine [cytosol] + iodide [cytosol] + NADP+ [cytosol] | several | - | DIO1 | -
HMR_6826No2: (No2) | pmet_HMR_6826 [cytosol] + 2.6882 prot_Q92813 [extracellular] -> NADPH [cytosol] + triiodothyronine [cytosol] | several | - | DIO2 | -
HMR_6826No3: (No3) | pmet_HMR_6826 [cytosol] + 2.6882 prot_P49895 [extracellular] -> NADPH [cytosol] + triiodothyronine [cytosol] | several | - | DIO1 | -
HMR_6854_REVNo2: (reversible) (No2) | 2.6882 prot_P49895 [extracellular] + pmet_HMR_6854_REV [cytosol] -> iodide [cytosol] + NADP+ [cytosol] + triiodothyronine [cytosol] | several | - | DIO1 | -
HMR_6800No2: (No2) | 1.9399e-07 prot_Q6UWM9 [extracellular] + pmet_HMR_6800 [cytosol] -> thyroxine [cytosol] + UDP-glucuronate [cytosol] | several | - | UGT2A3 | -
HMR_6800No3: (No3) | 1.9399e-07 prot_Q9BY64 [extracellular] + pmet_HMR_6800 [cytosol] -> thyroxine [cytosol] + UDP-glucuronate [cytosol] | several | - | UGT2B28 | -
HMR_6800No4: (No4) | 1.9399e-07 prot_Q6NUS8 [extracellular] + pmet_HMR_6800 [cytosol] -> thyroxine [cytosol] + UDP-glucuronate [cytosol] | several | - | UGT3A1 | -
HMR_6800No5: (No5) | 1.9399e-07 prot_P06133 [extracellular] + pmet_HMR_6800 [cytosol] -> thyroxine [cytosol] + UDP-glucuronate [cytosol] | several | - | UGT2B4 | -
HMR_6800No6: (No6) | 1.9399e-07 prot_P19224 [extracellular] + pmet_HMR_6800 [cytosol] -> thyroxine [cytosol] + UDP-glucuronate [cytosol] | several | - | UGT1A6 | -
HMR_6800No7: (No7) | 1.9399e-07 prot_Q3SY77 [extracellular] + pmet_HMR_6800 [cytosol] -> thyroxine [cytosol] + UDP-glucuronate [cytosol] | several | - | UGT3A2 | -
HMR_6800No8: (No8) | 1.9399e-07 prot_P16662 [extracellular] + pmet_HMR_6800 [cytosol] -> thyroxine [cytosol] + UDP-glucuronate [cytosol] | several | - | UGT2B7 | -
HMR_6800No9: (No9) | 1.9399e-07 prot_Q9Y4X1 [extracellular] + pmet_HMR_6800 [cytosol] -> thyroxine [cytosol] + UDP-glucuronate [cytosol] | several | - | UGT2A1 | -
HMR_6800No10: (No10) | 1.9399e-07 prot_P54855 [extracellular] + pmet_HMR_6800 [cytosol] -> thyroxine [cytosol] + UDP-glucuronate [cytosol] | several | - | UGT2B15 | -
HMR_6800No11: (No11) | 1.9399e-07 prot_O75795 [extracellular] + pmet_HMR_6800 [cytosol] -> thyroxine [cytosol] + UDP-glucuronate [cytosol] | several | - | UGT2B17 | -
HMR_6800No12: (No12) | 1.9399e-07 prot_O75310 [extracellular] + pmet_HMR_6800 [cytosol] -> thyroxine [cytosol] + UDP-glucuronate [cytosol] | several | - | UGT2B11 | -
HMR_6800No13: (No13) | 1.9399e-07 prot_P35504 [extracellular] + pmet_HMR_6800 [cytosol] -> thyroxine [cytosol] + UDP-glucuronate [cytosol] | several | - | UGT1A5 | -
HMR_6800No14: (No14) | 1.9399e-07 prot_O60656 [extracellular] + pmet_HMR_6800 [cytosol] -> thyroxine [cytosol] + UDP-glucuronate [cytosol] | several | - | UGT1A9 | -
HMR_6800No15: (No15) | 1.9399e-07 prot_P22309 [extracellular] + pmet_HMR_6800 [cytosol] -> thyroxine [cytosol] + UDP-glucuronate [cytosol] | several | - | UGT1A1 | -
HMR_6800No16: (No16) | 1.9399e-07 prot_Q9HAW9 [extracellular] + pmet_HMR_6800 [cytosol] -> thyroxine [cytosol] + UDP-glucuronate [cytosol] | several | - | ENSG00000242366 | -
HMR_6800No17: (No17) | 1.9399e-07 prot_Q9HAW8 [extracellular] + pmet_HMR_6800 [cytosol] -> thyroxine [cytosol] + UDP-glucuronate [cytosol] | several | - | UGT1A10 | -
HMR_6800No18: (No18) | 1.9399e-07 prot_P35503 [extracellular] + pmet_HMR_6800 [cytosol] -> thyroxine [cytosol] + UDP-glucuronate [cytosol] | several | - | UGT1A3 | -
HMR_6800No19: (No19) | 1.9399e-07 prot_Q9HAW7 [extracellular] + pmet_HMR_6800 [cytosol] -> thyroxine [cytosol] + UDP-glucuronate [cytosol] | several | - | UGT1A7 | -
HMR_6800No20: (No20) | 1.9399e-07 prot_P22310 [extracellular] + pmet_HMR_6800 [cytosol] -> thyroxine [cytosol] + UDP-glucuronate [cytosol] | several | - | UGT1A4 | -
HMR_6800_REVNo2: (reversible) (No2) | 1.9399e-07 prot_Q6UWM9 [extracellular] + pmet_HMR_6800_REV [cytosol] -> 3,5,3,5-tetraiodo-L-thyronine-beta-D-glucuronoside [cytosol] + H+ [cytosol] + UDP [cytosol] | several | - | UGT2A3 | -
HMR_6800_REVNo3: (reversible) (No3) | 1.9399e-07 prot_Q9BY64 [extracellular] + pmet_HMR_6800_REV [cytosol] -> 3,5,3,5-tetraiodo-L-thyronine-beta-D-glucuronoside [cytosol] + H+ [cytosol] + UDP [cytosol] | several | - | UGT2B28 | -
HMR_6800_REVNo4: (reversible) (No4) | 1.9399e-07 prot_Q6NUS8 [extracellular] + pmet_HMR_6800_REV [cytosol] -> 3,5,3,5-tetraiodo-L-thyronine-beta-D-glucuronoside [cytosol] + H+ [cytosol] + UDP [cytosol] | several | - | UGT3A1 | -
HMR_6800_REVNo5: (reversible) (No5) | 1.9399e-07 prot_P06133 [extracellular] + pmet_HMR_6800_REV [cytosol] -> 3,5,3,5-tetraiodo-L-thyronine-beta-D-glucuronoside [cytosol] + H+ [cytosol] + UDP [cytosol] | several | - | UGT2B4 | -
HMR_6800_REVNo6: (reversible) (No6) | 1.9399e-07 prot_P19224 [extracellular] + pmet_HMR_6800_REV [cytosol] -> 3,5,3,5-tetraiodo-L-thyronine-beta-D-glucuronoside [cytosol] + H+ [cytosol] + UDP [cytosol] | several | - | UGT1A6 | -
HMR_6800_REVNo7: (reversible) (No7) | 1.9399e-07 prot_Q3SY77 [extracellular] + pmet_HMR_6800_REV [cytosol] -> 3,5,3,5-tetraiodo-L-thyronine-beta-D-glucuronoside [cytosol] + H+ [cytosol] + UDP [cytosol] | several | - | UGT3A2 | -
HMR_6800_REVNo8: (reversible) (No8) | 1.9399e-07 prot_P16662 [extracellular] + pmet_HMR_6800_REV [cytosol] -> 3,5,3,5-tetraiodo-L-thyronine-beta-D-glucuronoside [cytosol] + H+ [cytosol] + UDP [cytosol] | several | - | UGT2B7 | -
HMR_6800_REVNo9: (reversible) (No9) | 1.9399e-07 prot_Q9Y4X1 [extracellular] + pmet_HMR_6800_REV [cytosol] -> 3,5,3,5-tetraiodo-L-thyronine-beta-D-glucuronoside [cytosol] + H+ [cytosol] + UDP [cytosol] | several | - | UGT2A1 | -
HMR_6800_REVNo10: (reversible) (No10) | 1.9399e-07 prot_P54855 [extracellular] + pmet_HMR_6800_REV [cytosol] -> 3,5,3,5-tetraiodo-L-thyronine-beta-D-glucuronoside [cytosol] + H+ [cytosol] + UDP [cytosol] | several | - | UGT2B15 | -
HMR_6800_REVNo11: (reversible) (No11) | 1.9399e-07 prot_O75795 [extracellular] + pmet_HMR_6800_REV [cytosol] -> 3,5,3,5-tetraiodo-L-thyronine-beta-D-glucuronoside [cytosol] + H+ [cytosol] + UDP [cytosol] | several | - | UGT2B17 | -
HMR_6800_REVNo12: (reversible) (No12) | 1.9399e-07 prot_O75310 [extracellular] + pmet_HMR_6800_REV [cytosol] -> 3,5,3,5-tetraiodo-L-thyronine-beta-D-glucuronoside [cytosol] + H+ [cytosol] + UDP [cytosol] | several | - | UGT2B11 | -
HMR_6800_REVNo13: (reversible) (No13) | 1.9399e-07 prot_P35504 [extracellular] + pmet_HMR_6800_REV [cytosol] -> 3,5,3,5-tetraiodo-L-thyronine-beta-D-glucuronoside [cytosol] + H+ [cytosol] + UDP [cytosol] | several | - | UGT1A5 | -
HMR_6800_REVNo14: (reversible) (No14) | 1.9399e-07 prot_O60656 [extracellular] + pmet_HMR_6800_REV [cytosol] -> 3,5,3,5-tetraiodo-L-thyronine-beta-D-glucuronoside [cytosol] + H+ [cytosol] + UDP [cytosol] | several | - | UGT1A9 | -
HMR_6800_REVNo15: (reversible) (No15) | 1.9399e-07 prot_P22309 [extracellular] + pmet_HMR_6800_REV [cytosol] -> 3,5,3,5-tetraiodo-L-thyronine-beta-D-glucuronoside [cytosol] + H+ [cytosol] + UDP [cytosol] | several | - | UGT1A1 | -
HMR_6800_REVNo16: (reversible) (No16) | 1.9399e-07 prot_Q9HAW9 [extracellular] + pmet_HMR_6800_REV [cytosol] -> 3,5,3,5-tetraiodo-L-thyronine-beta-D-glucuronoside [cytosol] + H+ [cytosol] + UDP [cytosol] | several | - | ENSG00000242366 | -
HMR_6800_REVNo17: (reversible) (No17) | 1.9399e-07 prot_Q9HAW8 [extracellular] + pmet_HMR_6800_REV [cytosol] -> 3,5,3,5-tetraiodo-L-thyronine-beta-D-glucuronoside [cytosol] + H+ [cytosol] + UDP [cytosol] | several | - | UGT1A10 | -
HMR_6800_REVNo18: (reversible) (No18) | 1.9399e-07 prot_P35503 [extracellular] + pmet_HMR_6800_REV [cytosol] -> 3,5,3,5-tetraiodo-L-thyronine-beta-D-glucuronoside [cytosol] + H+ [cytosol] + UDP [cytosol] | several | - | UGT1A3 | -
HMR_6800_REVNo19: (reversible) (No19) | 1.9399e-07 prot_Q9HAW7 [extracellular] + pmet_HMR_6800_REV [cytosol] -> 3,5,3,5-tetraiodo-L-thyronine-beta-D-glucuronoside [cytosol] + H+ [cytosol] + UDP [cytosol] | several | - | UGT1A7 | -
HMR_6800_REVNo20: (reversible) (No20) | 1.9399e-07 prot_P22310 [extracellular] + pmet_HMR_6800_REV [cytosol] -> 3,5,3,5-tetraiodo-L-thyronine-beta-D-glucuronoside [cytosol] + H+ [cytosol] + UDP [cytosol] | several | - | UGT1A4 | -
HMR_6854No2: (No2) | 2.6882 prot_P49895 [extracellular] + pmet_HMR_6854 [cytosol] -> NADPH [cytosol] + thyroxine [cytosol] | several | - | DIO1 | -
HMR_6798No2: (No2) | pmet_HMR_6798 [cytosol] + 1.9399e-07 prot_Q6UWM9 [extracellular] -> triiodothyronine [cytosol] + UDP-glucuronate [cytosol] | several | - | UGT2A3 | -